One subsystem of The Consensus Genome-Scale Metabolic Model of Yeast (hongzhonglu/digital_cell_course), a genome-scale metabolic model of Saccharomyces cerevisiae S288C: 4 reactions and 3 genes.

reaction | equation | compartment | EC | gene rule | PMID
aldehyde dehydrogenase (3-aminopropanal, NAD) | 3-aminopropanal + H2O + NAD => beta-alanine + 2 H+ + NADH | cytoplasm | 1.2.1.3 | HFD1 or ALD3 or ALD2 | 12586697
beta-alanine:2-oxoglutarate aminotransferase | 2-oxoglutarate + beta-alanine <=> L-glutamate + 3-oxopropanoate | cytoplasm | 2.6.1.19, 2.6.1.55 | - | -
3-Oxopropanoate:NAD+ oxidoreductase (decarboxylating, CoA-acetylating) | CoA + NAD + 3-oxopropanoate => acetyl-CoA + CO2 + NADH | cytoplasm | 1.2.1.-, 1.2.1.18, 1.2.1.27 | - | -
3-Oxopropanoate:NADP+ oxidoreductase (decarboxylating, CoA-acetylating) | CoA + NADP(+) + 3-oxopropanoate => acetyl-CoA + CO2 + NADPH | cytoplasm | 1.2.1.-, 1.2.1.18 | - | -

Subsystem: Beta-alanine metabolism